Path2Models BMID000000140381: Linoleic acid metabolism
Organism: Leptothrix cholodnii (strain ATCC 51168 / LMG 8142 / SP-6)
1 reaction and 3 genes.
The model assigns no subsystems; reactions are grouped by the KEGG pathway of their KEGG reaction, so a group may be only a fragment of its pathway. Arrows are two-way because the pipeline did not curate directions.

1. Linoleoyl-CoA,hydrogen-donor:oxygen oxidoreductase, EC 1.14.19.-, 1.14.19.3
   2 H2O + gamma-linolenate + an oxidized electron acceptor ⇌ AH2 + linoleate + dioxygen  (intracellular)
   Genes: MetaCyc_GHYL_750_MONOMER or MetaCyc_GHYL_887_MONOMER or MetaCyc_GHYL_3351_MONOMER